Pathway: Cysteine and methionine metabolism - Ehrlichia chaffeensis West Paces
KEGG pathway echp00270
Organism: Ehrlichia chaffeensis West Paces (Prokaryotes > Bacteria > Alphaproteobacteria > Ehrlichia)
The steps and any description are KEGG's general ones. This genome's genes are matched to them by orthology.
Class: Metabolism > Amino acid metabolism

Reactions
L-Methionine => S-Adenosyl-L-methionine. Orthophosphate + Diphosphate + S-Adenosyl-L-methionine <=> ATP + L-Methionine + H2O (R00177, EC 2.5.1.6). Catalysed by S-adenosylmethionine synthetase: metK (ECHWP_0014).
L-Aspartate => 4-Phospho-L-aspartate. ATP + L-Aspartate <=> ADP + 4-Phospho-L-aspartate (R00480, EC 2.7.2.4). Catalysed by aspartate kinase: ECHWP_0159.
4-Phospho-L-aspartate => L-Aspartate 4-semialdehyde. L-Aspartate 4-semialdehyde + Orthophosphate + NADP+ <=> 4-Phospho-L-aspartate + NADPH + H+ (R02291, EC 1.2.1.11). Catalysed by aspartate-semialdehyde dehydrogenase: asd (ECHWP_0016).
(S)-2-Aminobutanoate => gamma-L-Glutamyl-L-2-aminobutyrate. ATP + L-Glutamate + (S)-2-Aminobutanoate <=> ADP + Orthophosphate + gamma-L-Glutamyl-L-2-aminobutyrate (R10993, EC 6.3.2.2). Catalysed by glutamate---cysteine ligase: gshA (ECHWP_0945).
3-Sulfino-L-alanine => 3-Sulfinylpyruvate. 3-Sulfino-L-alanine + 2-Oxoglutarate <=> 3-Sulfinylpyruvate + L-Glutamate (R02619, EC 2.6.1.1). Catalysed by aspartate aminotransferase: ECHWP_0645.
L-Cysteine <=> Mercaptopyruvate. L-Cysteine + 2-Oxoglutarate <=> Mercaptopyruvate + Glutamate (R00896, EC 2.6.1.1). Catalysed by aspartate aminotransferase: ECHWP_0645.
L-Cysteate <=> 3-Sulfopyruvate. L-Cysteate + 2-Oxoglutarate <=> 3-Sulfopyruvate + L-Glutamate (R02433, EC 2.6.1.1). Catalysed by aspartate aminotransferase: ECHWP_0645.
(2R)-3-Sulfolactate <=> 3-Sulfopyruvate. (2R)-3-Sulfolactate + NAD+ <=> 3-Sulfopyruvate + NADH + H+ (R07136, EC 1.1.1.37). Catalysed by malate dehydrogenase: mdh (ECHWP_0562).
